Sulfur metabolism in Salmonella enterica subsp enterica serovar Enteritidis str CDC 2010K 1543
Subsystem of AGORA2 Salmonella enterica subsp enterica serovar Enteritidis str CDC 2010K 1543, a genome-scale metabolic model of Salmonella enterica subsp enterica serovar Enteritidis str CDC 2010K 1543, version 2.01. It holds 6 reactions and 8 genes.

- Menaquinol 8 + Phosphoadenosine phosphosulfate => 2 proton + Menaquinone 8 + adenosine 3,5-bismonophosphate(4-) + Sulfite in the cytosol. Adenosine phosphosulfate reductase (Menaquinol) (EC 1.8.4.8), encoded by 882877.3.4260_12.peg.
- 5 proton + 3 Nicotinamide adenine dinucleotide phosphate - reduced + Sulfite => 3 Water + Hydrogen sulfide + 3 Nicotinamide adenine dinucleotide phosphate in the cytosol. sulfite reductase (NADPH2) (EC 1.8.1.2), encoded by 882877.3.4261_14.peg or 882877.3.4262_15.peg.
- hydrogen cyanide + thiosulfate(2-) <=> proton + Sulfite + thiocyanate in the cytosol. Thiosulfate Sulfurtransferase (EC 2.8.1.1), encoded by SEEE1543_RS27455.
- ATP + GTP + Water + sulfate => 5-adenylyl sulfate(2-) + GDP + hydrogenphosphate + Diphosphate in the cytosol. Sulfate adenyltransferase (EC 2.7.7.4), encoded by SEEE1543_RS43775 and SEEE1543_RS43770.
- Water + Phosphoadenosine phosphosulfate + Reduced thioredoxin => AMP + 2 proton + hydrogenphosphate + Sulfite + Oxidized thioredoxin in the cytosol. AMP,sulfite:thioredoxin-disulfide oxidoreductase(adenosine-5-phosphosulfate-forming) (EC 1.8.4.10), encoded by SEEE1543_RS43830 and unknown gene.
- proton + Nicotinamide adenine dinucleotide phosphate - reduced + Oxidized thioredoxin <=> Nicotinamide adenine dinucleotide phosphate + Reduced thioredoxin in the cytosol. Thioredoxin reductase (EC 1.8.1.9), encoded by SEEE1543_RS38035.